Pathway: Glycerophospholipid metabolism - Jeongeupia sp. USM3
KEGG pathway jeu00564
Organism: Jeongeupia sp. USM3 (Prokaryotes > Bacteria > Betaproteobacteria > Jeongeupia)
Genes are placed on KEGG's reference pathway by orthology. The organism may not use every step.
Only part of this genome's gene assignments is listed here.
Class: Metabolism > Lipid metabolism

Phosphatidylethanolamine (PE) biosynthesis, PA => PS => PE (module M00093, complete in this genome)
Step 1: Phosphatidate => CDP-diacylglycerol. CTP + Phosphatidate <=> Diphosphate + CDP-diacylglycerol (R01799, EC 2.7.7.41). Catalysed by phosphatidate cytidylyltransferase: BJP62_02825.
Step 2: CDP-diacylglycerol => Phosphatidylserine. CDP-diacylglycerol + L-Serine <=> CMP + Phosphatidylserine (R01800, EC 2.7.8.8). Catalysed by CDP-diacylglycerol---serine O-phosphatidyltransferase: BJP62_09250.
Step 3: Phosphatidylserine => Phosphatidylethanolamine. Phosphatidylserine <=> Phosphatidylethanolamine + CO2 (R02055, EC 4.1.1.65). Catalysed by phosphatidylserine decarboxylase: BJP62_09245.

Further reactions
1,2-Diacyl-sn-glycerol => Phosphatidate. ATP + 1,2-Diacyl-sn-glycerol <=> ADP + Phosphatidate (R02240, EC 2.7.1.107). Catalysed by diacylglycerol kinase (ATP): BJP62_11800.
sn-Glycero-3-phosphocholine => sn-Glycerol 3-phosphate + Choline. sn-Glycero-3-phosphocholine + H2O <=> Choline + sn-Glycerol 3-phosphate (R01030, EC 3.1.4.46). Catalysed by glycerophosphoryl diester phosphodiesterase: BJP62_01760.
sn-Glycerol 3-phosphate <=> Glycerone phosphate. sn-Glycerol 3-phosphate + NAD+ <=> Glycerone phosphate + NADH + H+ (R00842, EC 1.1.1.94). Catalysed by glycerol-3-phosphate dehydrogenase (NAD(P)+): BJP62_08140.
1-Acyl-sn-glycerol 3-phosphate => Phosphatidate. Phosphatidate + CoA <=> 1-Acyl-sn-glycerol 3-phosphate + Acyl-CoA (R02241, EC 2.3.1.51). Catalysed by 1-acyl-sn-glycerol-3-phosphate acyltransferase: BJP62_13300, BJP62_14465.
sn-Glycerol 3-phosphate <=> Glycerone phosphate. sn-Glycerol 3-phosphate + NADP+ <=> Glycerone phosphate + NADPH + H+ (R00844, EC 1.1.1.94). Catalysed by glycerol-3-phosphate dehydrogenase (NAD(P)+): BJP62_08140.
sn-Glycerol 3-phosphate <=> Glycerone phosphate. sn-Glycerol 3-phosphate + FAD <=> Glycerone phosphate + FADH2 (R00848, EC 1.1.5.3). Catalysed by glycerol-3-phosphate dehydrogenase: BJP62_15430.
sn-Glycerol 3-phosphate => 1-Acyl-sn-glycerol 3-phosphate. Acyl phosphate + sn-Glycerol 3-phosphate <=> 1-Acyl-sn-glycerol 3-phosphate + Orthophosphate (R12241, EC 2.3.1.275). Catalysed by acyl phosphate:glycerol-3-phosphate acyltransferase: BJP62_03790.
sn-Glycero-3-phosphoethanolamine => Ethanolamine + sn-Glycerol 3-phosphate. sn-Glycero-3-phosphoethanolamine + H2O <=> Ethanolamine + sn-Glycerol 3-phosphate (R01470, EC 3.1.4.46). Catalysed by glycerophosphoryl diester phosphodiesterase: BJP62_01760.
CDP-diacylglycerol => Phosphatidylglycerophosphate. CDP-diacylglycerol + sn-Glycerol 3-phosphate <=> CMP + Phosphatidylglycerophosphate (R01801, EC 2.7.8.5). Catalysed by CDP-diacylglycerol---glycerol-3-phosphate 3-phosphatidyltransferase: BJP62_01910.
Phosphatidylglycerophosphate => Phosphatidylglycerol. Phosphatidylglycerophosphate + H2O <=> Phosphatidylglycerol + Orthophosphate (R02029, EC 3.1.3.27). Catalysed by phosphatidylglycerophosphatase A: BJP62_00825.

Modules complete in this genome
Phosphatidylethanolamine (PE) biosynthesis, PA => PS => PE (M00093)
